Amino sugar and nucleotide sugar metabolism in Methylobacterium extorquens (strain CM4 / NCIMB 13688)
Subsystem of Path2Models BMID000000140590, a genome-scale metabolic model of Methylobacterium extorquens (strain CM4 / NCIMB 13688). It holds 34 reactions and 30 genes.
The model assigns no subsystems; reactions are grouped by the KEGG pathway of their KEGG reaction, so a group may be only a fragment of its pathway. Arrows are two-way because the pipeline did not curate directions.

reaction | equation | compartment | EC | gene rule | PMID
GDP-L-fucose:NADP+ 4-oxidoreductase (3,5-epimerizing) | H(+) + GDP-4-dehydro-6-deoxy-alpha-D-mannose(2-) + NADPH <=> GDP-beta-L-fucose(2-) + NADP(+) | intracellular | 1.1.1.271 | Mchl_5085 | -
UDP-N-acetylmuramate:NADP+ oxidoreductase | H(+) + UDP-N-acetyl-3-O-(1-carboxylatovinyl)-alpha-D-glucosamine + NADPH <=> NADP(+) + UDP-N-acetyl-alpha-D-muramate | intracellular | 1.1.1.158 | Mchl_3172 | -
UDP-N-acetylmuramate:NADP+ oxidoreductase | H(+) + NADH(2-) + UDP-N-acetyl-3-O-(1-carboxylatovinyl)-alpha-D-glucosamine <=> UDP-N-acetyl-alpha-D-muramate + NAD(+) | intracellular | 1.1.1.158 | Mchl_3172 | -
UDP-glucose:NAD+ 6-oxidoreductase | H2O + UDP-D-glucose(2-) + 2 NAD(+) <=> 3 H(+) + 2 NADH(2-) + UDP-alpha-D-glucuronate(3-) | intracellular | 1.1.1.22 | Mchl_2224 or Mchl_3252 | -
UDP-N-acetyl-D-mannosamine:NAD+ 1-oxidoreductase | H2O + 2 NAD(+) + UDP-N-acetyl-alpha-D-mannosamine <=> 3 H(+) + 2 NADH(2-) + UDP-N-acetyl-alpha-D-mannosaminouronate | intracellular | 1.1.1.336 | Mchl_5083 | -
UDP-glucuronate 4-epimerase | UDP-alpha-D-galacturonate <=> UDP-alpha-D-glucuronate(3-) | intracellular | 5.1.3.6 | Mchl_3251 | -
UDP-glucose 4-epimerase | UDP-D-glucose(2-) <=> UDP-alpha-D-galactose | intracellular | 5.1.3.2 | Mchl_2309 or Mchl_3597 or Mchl_5084 | -
N-Acetyl-D-glucosamine-6-phosphate amidohydrolase | H2O + N-acetyl-D-glucosamine 6-phosphate <=> acetate + 2-ammonio-2-deoxy-D-glucopyranose 6-phosphate(1-) | intracellular | 3.5.1.25 | Mchl_4694 | -
L-glutamine:D-fructose-6-phosphate isomerase (deaminating) | L-glutamine zwitterion + beta-D-fructofuranose 6-phosphate(2-) <=> 2-ammonio-2-deoxy-D-glucopyranose 6-phosphate(1-) + L-glutamate | intracellular | 2.6.1.16 | Mchl_4526 or Mchl_4695 or Mchl_2492 | -
D-Glucosamine 1-phosphate 1,6-phosphomutase | alpha-D-glucosamine 1-phosphate(1-) <=> 2-ammonio-2-deoxy-D-glucopyranose 6-phosphate(1-) | intracellular | 5.4.2.10, 5.4.2.2 | Mchl_5306 | -
D-glucosamine-6-phosphate aminohydrolase (ketol isomerizing) | H2O + 2-ammonio-2-deoxy-D-glucopyranose 6-phosphate(1-) <=> NH4(+) + beta-D-fructofuranose 6-phosphate(2-) | intracellular | 3.5.99.6 | Mchl_2492 or Mchl_4526 or Mchl_4695 | -
alpha-D-Glucose 6-phosphate ketol-isomerase | beta-D-fructofuranose 6-phosphate(2-) <=> alpha-D-glucose 6-phosphate(2-) | intracellular | 5.3.1.9 | Mchl_4965 | -
alpha-D-Glucose 1-phosphate 1,6-phosphomutase | alpha-D-glucose 6-phosphate(2-) <=> alpha-D-glucose 1-phosphate(2-) | intracellular | 5.4.2.10, 5.4.2.2, 5.4.2.5, 5.4.2.6, 5.4.2.8 | Mchl_3113 or Mchl_4493 | -
UTP:alpha-D-glucose-1-phosphate uridylyltransferase | H(+) + diphosphate(3-) + UDP-D-glucose(2-) <=> H(+) + UTP (3-) + alpha-D-glucose 1-phosphate(2-) | intracellular | 2.7.7.9 | Mchl_3598 | -
CTP:alpha-D-glucose-1-phosphate cytidylyltransferase | H(+) + diphosphate(3-) + CDP-D-glucose(2-) <=> H(+) + CTP(3-) + alpha-D-glucose 1-phosphate(2-) | intracellular | 2.7.7.33 | Mchl_0805 | -
CTP:N-acetylneuraminate cytidylyltransferase | H(+) + diphosphate(3-) + CMP-N-acetyl-beta-neuraminate <=> N-acetylneuraminate + CTP(3-) | intracellular | 2.7.7.43 | Mchl_3990 | -
CTP:N-glycoloylneuraminate cytidylyltransferase | H(+) + diphosphate(3-) + CMP-N-glycoloyl-beta-neuraminate(2-) <=> N-glycoloylneuraminate + CTP(3-) | intracellular | 2.7.7.43 | Mchl_3990 | -
UTP:N-acetyl-alpha-D-glucosamine-1-phosphate uridylyltransferase | H(+) + diphosphate(3-) + UDP-N-acetyl-alpha-D-glucosamine(2-) <=> H(+) + UTP (3-) + N-acetyl-alpha-D-glucosamine 1-phosphate(2-) | intracellular | 2.7.7.23 | Mchl_4525 | -
Acetyl-CoA:D-glucosamine-1-phosphate N-acetyltransferase | H(+) + CoA + N-acetyl-alpha-D-glucosamine 1-phosphate(2-) <=> acetyl-CoA(4-) + alpha-D-glucosamine 1-phosphate(1-) | intracellular | 2.3.1.157 | Mchl_4525 | -
acetyl-CoA:D-glucosamine-6-phosphate N-acetyltransferase | H(+) + CoA + N-acetyl-D-glucosamine 6-phosphate <=> acetyl-CoA(4-) + 2-ammonio-2-deoxy-D-glucopyranose 6-phosphate(1-) | intracellular | 2.3.1.4 | Mchl_4694 | -
ATP:alpha-D-glucose 6-phosphotransferase | H(+) + alpha-D-glucose 6-phosphate(2-) + ADP <=> ATP + alpha-D-glucose | intracellular | 2.7.1.1, 2.7.1.2 | Mchl_4862 | -
Polyphosphate:D-glucose 6-phosphotransferase | an oligophosphate + alpha-D-glucose <=> an oligophosphate + alpha-D-glucose 6-phosphate(2-) | intracellular | 2.7.1.63 | Mchl_4862 | -
ATP:D-fructose 6-phosphotransferase | H(+) + ADP + beta-D-fructofuranose 6-phosphate(2-) <=> beta-D-fructofuranose + ATP | intracellular | 2.7.1.1, 2.7.1.4 | Mchl_2600 | -
D-mannose-6-phosphate aldose-ketose-isomerase | beta-D-fructofuranose 6-phosphate(2-) <=> D-mannopyranose 6-phosphate(2-) | intracellular | 5.3.1.8 | Mchl_5260 | -
Protein-N(pai)-phosphohistidine:sugar N(pai)-phosphotransferase | 2 H(+) + D-mannopyranose 6-phosphate(2-) + Protein histidine <=> D-mannopyranose + Protein N(pi)-phospho-L-histidine | intracellular | 2.7.1.69 | Mchl_1397 | -
ATP:D-mannose 6-phosphotransferase | H(+) + D-mannopyranose 6-phosphate(2-) + ADP <=> D-mannopyranose + ATP | intracellular | 2.7.1.1, 2.7.1.7 | Mchl_1397 | -
D-mannose 6-phosphate 1,6-phosphomutase | alpha-D-mannose 1-phosphate(2-) <=> D-mannopyranose 6-phosphate(2-) | intracellular | 5.4.2.8 | Mchl_4493 | -
Phosphoenolpyruvate:UDP-N-acetyl-D-glucosamine 1-carboxyvinyl-transferase | UDP-N-acetyl-alpha-D-glucosamine(2-) + phosphoenolpyruvate <=> UDP-N-acetyl-3-O-(1-carboxylatovinyl)-alpha-D-glucosamine + phosphate | intracellular | 2.5.1.7 | Mchl_2264 | -
N-acetylmuramate 6-phosphate hydro-lyase (N-acetyl-D-glucosamine 6-phosphate forming) | (R)-lactate + N-acetyl-D-glucosamine 6-phosphate <=> N-acetyl-beta-muramate 6-phosphate + H2O | intracellular | 4.2.1.126 | Mchl_4696 | -
CDP-3,6-dideoxy-D-glucose 2-epimerase | CDP-3,6-dideoxy-D-mannose(2-) <=> CDP-3,6-dideoxy-D-glucose(2-) | intracellular | 5.1.3.10 | Mchl_0196 | -
chitobiose N-acetylglucosaminohydrolase | N,N'-diacetylchitobiose + H2O <=> 2 N-acetyl-D-glucosamine | intracellular | 3.2.1.52 | Mchl_3707 | -
CDPglucose 4,6-hydro-lyase | CDP-4-dehydro-6-deoxy-D-glucose(2-) + H2O <=> CDP-D-glucose(2-) | intracellular | 4.2.1.45 | Mchl_0806 | -
GTP:alpha-D-mannose-1-phosphate guanylyltransferase | H(+) + GTP + alpha-D-mannose 1-phosphate(2-) <=> diphosphate(3-) + GDP-alpha-D-mannose | intracellular | 2.7.7.13 | Mchl_5260 | -
GDP:D-mannose-1-phosphate guanylyltransferase | H(+) + GDP-alpha-D-mannose + phosphate <=> H(+) + GDP(2-) + alpha-D-mannose 1-phosphate(2-) | intracellular | 2.7.7.22 | Mchl_5260 | -

Genes: Mchl_4965, Mchl_3113, Mchl_4493, Mchl_4862, Mchl_3598, Mchl_2224, Mchl_3252, Mchl_1397, Mchl_2600, Mchl_5260, Mchl_5085, Mchl_2309, Mchl_3597, Mchl_5084, Mchl_4526, Mchl_4695, Mchl_2492, Mchl_0805, Mchl_3251, Mchl_4525, Mchl_3990, Mchl_4694, Mchl_5306, Mchl_5083, Mchl_2264, Mchl_3172, Mchl_4696, Mchl_0196, Mchl_3707, Mchl_0806